Porphyrin metabolism; rn01100 Metabolic pathways; rn01110 Biosynthesis of secondary metabolites; rn01120 Microbial metabolism in diverse environments; rn01240 Biosynthesis of cofactors in an organism or community that the file does not name
Subsystem of Model Exported from COBRA Toolbox (Sami990/Methanogens), a genome-scale metabolic model of an organism or community that the file does not name. It holds 9 reactions.

- 2 5-Aminolevulinate; 5-Amino-4-oxopentanoate; 5-Amino-4-oxovaleric acid; 5-Amino-4-oxopentanoic acid ⇌ 2 H2O; Water + Porphobilinogen in the cytoplasm. 5-aminolevulinate hydro-lyase (adding 5-aminolevulinate and cyclizing; porphobilinogen-forming) (EC 4.2.1.24), no gene assigned.
- H2O; Water + 4 Porphobilinogen ⇌ 4 Ammonia; NH3 + Hydroxymethylbilane in the cytoplasm. porphobilinogen:(4-[2-carboxyethyl]-3-[carboxymethyl]pyrrol-2-yl)methyltransferase (hydrolysing);; porphobilinogen ammonia-lyase (polymerizing) (EC 2.5.1.61), no gene assigned.
- Hydroxymethylbilane ⇌ H2O; Water + Uroporphyrinogen III in the cytoplasm. hydroxymethylbilane hydro-lyase(cyclizing) (EC 4.2.1.75), no gene assigned.
- 2 H2O; Water + 2 ATP; Adenosine 5'-triphosphate + 2 L-Glutamine; L-2-Aminoglutaramic acid + Nickel-sirohydrochlorin; Ni-sirohydrochlorin ⇌ 2 ADP; Adenosine 5'-diphosphate + 2 Orthophosphate; Phosphate; Phosphoric acid; Orthophosphoric acid + 2 L-Glutamate; L-Glutamic acid; L-Glutaminic acid; Glutamate + Nickel-sirohydrochlorin a,c-diamide; Ni-sirohydrochlorin a,c-diamide in the cytoplasm. Ni-sirohydrochlorin:L-glutamine amido-ligase (ADP-forming) (EC 6.3.5.12), no gene assigned.
- ATP; Adenosine 5'-triphosphate + 15,17(3)-Seco-F430-17(3)-acid ⇌ ADP; Adenosine 5'-diphosphate + Orthophosphate; Phosphate; Phosphoric acid; Orthophosphoric acid + Coenzyme F430; Factor F430 in the cytoplasm. 15,17(3)-seco-F430-17(3)-acid cyclo-ligase (ADP-forming) (EC 6.4.1.9), no gene assigned.
- 2 S-Adenosyl-L-methionine; S-Adenosylmethionine; AdoMet; SAM + Uroporphyrinogen III ⇌ 2 S-Adenosyl-L-homocysteine; S-Adenosylhomocysteine + Precorrin 2; Dihydrosirohydrochlorin in the cytoplasm. S-adenosyl-L-methionine:uroporphyrinogen-III C-methyltransferase (EC 2.1.1.107), no gene assigned.
- NAD+; NAD; Nicotinamide adenine dinucleotide; DPN; Diphosphopyridine nucleotide; Nadide; beta-NAD+ + Precorrin 2; Dihydrosirohydrochlorin ⇌ NADH; DPNH; Reduced nicotinamide adenine dinucleotide + H+; Hydron + Sirohydrochlorin in the cytoplasm. S-adenosyl-L-methionine:uroporphyrin-III C-methyltransferase (EC 1.3.1.76), no gene assigned.
- Sirohydrochlorin + Nickel(2+); Ni2+; Ni(II) ⇌ 2 H+; Hydron + Nickel-sirohydrochlorin; Ni-sirohydrochlorin in the cytoplasm. Ni-sirohydrochlorin nickel-lyase (sirohydrochlorin-forming) (EC 4.99.1.11), no gene assigned.
- 5-Aminolevulinate; 5-Amino-4-oxopentanoate; 5-Amino-4-oxovaleric acid; 5-Amino-4-oxopentanoic acid ⇌ (S)-4-Amino-5-oxopentanoate; L-Glutamate 1-semialdehyde in the cytoplasm. (S)-4-amino-5-oxopentanoate 4,5-aminomutase (EC 5.4.3.8), no gene assigned.